Biosynthesis of unsaturated fatty acids - Stutzerimonas stutzeri RCH2
KEGG pathway psh01040
Organism: Stutzerimonas stutzeri RCH2 (Prokaryotes > Bacteria > other Gammaproteobacteria > Stutzerimonas)
Derived from the reference map by orthology, which does not show that the pathway is active here.
Class: Metabolism > Lipid metabolism

Reactions:
* Palmitoyl-CoA => Hexadecanoic acid. Palmitoyl-CoA + H2O <=> CoA + Hexadecanoic acid (R01274, EC 3.1.2.2, 3.1.2.20, 3.1.2.-). Catalysed by acyl-CoA thioesterase I: Psest_2336; acyl-CoA thioesterase II: Psest_3499; acyl-CoA thioesterase: Psest_0218.
* Stearoyl-CoA => Oleoyl-CoA. Stearoyl-CoA + 2 Ferrocytochrome b5 + Oxygen + 2 H+ <=> Oleoyl-CoA + 2 Ferricytochrome b5 + 2 H2O (R02222, EC 1.14.19.1). Catalysed by stearoyl-CoA desaturase (Delta-9 desaturase): Psest_4294.
* Palmitoyl-CoA => Palmitoleoyl-CoA. Palmitoyl-CoA + 2 Ferrocytochrome b5 + Oxygen + 2 H+ <=> Palmitoleoyl-CoA + 2 Ferricytochrome b5 + 2 H2O (R12173, EC 1.14.19.1). Catalysed by stearoyl-CoA desaturase (Delta-9 desaturase): Psest_4294.
